Cholesterol metabolism in Escherichia coli KTE24
Subsystem of AGORA2 Escherichia coli KTE24, a genome-scale metabolic model of Escherichia coli KTE24, version 2.01. It holds 5 reactions and 4 genes.

- Dimethylallyl diphosphate + Isopentenyl diphosphate → Geranyl diphosphate + Diphosphate in the cytosol. Dimethylallyltranstransferase (EC 2.5.1.1), encoded by unknown genes and WEG_RS03675 and WEG_RS11810.
- Geranyl diphosphate + Isopentenyl diphosphate → Farnesyl diphosphate + Diphosphate in the cytosol. Geranyltranstransferase (EC 2.5.1.10), encoded by (WEG_RS11810 and unknown genes and WEG_RS03675) or WEG_RS11810.
- Farnesyl diphosphate + Isopentenyl diphosphate → 2-trans,6-trans,10-trans-geranylgeranyl diphosphate(3-) + Diphosphate in the cytosol. Farnesyltranstransferase (EC 2.5.1.29), encoded by WEG_RS03675.
- Farnesyl diphosphate + Isopentenyl diphosphate → Diphosphate + trans,trans,cis-Geranylgeranyl diphosphate in the cytosol. Farnesyltranstransferase (Trans, Trans, Cis-Geranylgeranyl Diphosphate-Generating) (EC 2.5.1.-), encoded by WEG_RS22695.
- H+ + NADH + O2 + squalene → (S)-2,3-epoxysqualene + H2O + NAD+ in the cytosol. Squalene epoxidase (nad[c]), encoded by WP_001361705.1.